One subsystem of AGORA2 Streptococcus agalactiae FSL S3 337, a genome-scale metabolic model of Streptococcus agalactiae FSL S3 337, version 2.01: 10 reactions and 11 genes.

- 2-Dehydropantoate ⇌ 3-methyl-2-oxobutanoate + formaldehyde in the cytosol. 2 dehydropantoate formaldehyde lyase 3 methyl 2 oxobutanoate forming, encoded by SAG0037_RS113990. MetaNetX MNXR7147.
- apoprotein + CoA → acyl carrier protein + H+ + adenosine 3,5-bismonophosphate(4-) in the cytosol. acyl-carrier protein synthase (EC 2.7.8.7), encoded by SAG0037_RS112455 or (WP_000448266.1 or SAG0037_RS112380). MetaNetX MNXR81542.
- 2-Dehydropantoate + H+ + NADPH → NADP+ + (R)-Pantoate in the cytosol. 2-dehydropantoate 2-reductase (EC 1.1.1.169), encoded by 1154795.3.1053.peg.
- ATP + (R)-Pantothenate → D-4-Phosphopantothenate + ADP + H+ in the cytosol. Pantothenate Kinase (EC 2.7.1.33), encoded by 1154795.3.1280_7.peg. Rhea 16376; KEGG R03018; MetaNetX MNXR103050.
- D-4-Phosphopantothenate + ATP + L-cysteine → N-((R)-4-Phosphopantothenoyl)-L-cysteine + AMP + H+ + Diphosphate in the cytosol. Phosphopantothenate-Cysteine Ligase (EC 6.3.2.-, 6.3.2.5), encoded by SAG0037_RS119580. Rhea 25159; KEGG R04230; MetaNetX MNXR103120.
- N-((R)-4-Phosphopantothenoyl)-L-cysteine + H+ → CO2 + Pantetheine 4-phosphate in the cytosol. Phosphopantothenoylcysteine Decarboxylase (EC 4.1.1.36), encoded by 1154795.3.339.peg. Rhea 16796; KEGG R03269; MetaNetX MNXR103098.
- ATP + H+ + Pantetheine 4-phosphate → Dephospho-CoA + Diphosphate in the cytosol. Phosphopantetheine Adenylyltransferase (Ec 2.7.7.3), encoded by 1154795.3.1706_15.peg. MetaNetX MNXR4514.
- ATP + Dephospho-CoA → ADP + CoA + H+ in the cytosol. Dephospho Coenzyme A Kinase (EC 2.7.1.24), encoded by 1154795.3.480_12.peg. Rhea 18248; KEGG R00130; MetaNetX MNXR97762.
- ATP + pantetheine ⇌ ADP + H+ + Pantetheine 4-phosphate in the cytosol. ATP:Pantothenate 4-Phosphotransferase (EC 2.7.1.33), encoded by 1154795.3.1280_7.peg. MetaNetX MNXR5843.
- D-4-Phosphopantothenate + CTP + L-cysteine → N-((R)-4-Phosphopantothenoyl)-L-cysteine + CMP + H+ + Diphosphate in the cytosol. (R)-4-Phosphopantothenate:L-Cysteine Ligase Ec:6.3.2.5, encoded by 1154795.3.340.peg. MetaNetX MNXR4400.

Genes: SAG0037_RS113990, SAG0037_RS112455, WP_000448266.1, SAG0037_RS112380, 1154795.3.480_12.peg, 1154795.3.1053.peg, 1154795.3.1280_7.peg, 1154795.3.339.peg, SAG0037_RS119580, 1154795.3.1706_15.peg, 1154795.3.340.peg

Subsystem: CoA synthesis